One subsystem of Thioalkalivibrio_SEED_model (Leosair/MetNet), a genome-scale metabolic model of an organism or community that the file does not name: 8 reactions and 6 genes.
The model file names no subsystems; reactions are grouped by the subsystem or pathway that their identifiers have in BiGG, VMH, KEGG or MetaCyc, so a group may be only a fragment of its pathway.

1. 1D myo Inositol 3 phosphate phosphohydrolase, EC 3.1.3.25
   H2O + Inositol 3-phosphate => Phosphate + L-Inositol  (cytosol_0)
   Genes: fig.6666666.1085916.peg.2510 or fig.6666666.1085916.peg.3709 or fig.6666666.1085916.peg.290

2. myo-Inositol:NAD+ 2-oxidoreductase, EC 1.1.1.18
   NAD + L-Inositol <=> NADH + H+ + 2-Inosose  (cytosol_0)
   Genes: fig.6666666.1085916.peg.3352

3. ATP:streptomycin 6-phosphotransferase, EC 2.7.1.72
   ATP + Streptomycin <=> ADP + Streptomycin 6-phosphate  (cytosol_0)
   Genes: fig.6666666.1085916.peg.1356

4. ATP:D-glucose 6-phosphotransferase, EC 2.7.1.1, 2.7.1.2
   ATP + D-Glucose <=> ADP + H+ + D-glucose-6-phosphate  (cytosol_0)
   Genes: fig.6666666.1085916.peg.630

5. dTTP:alpha-D-glucose-1-phosphate thymidylyltransferase, EC 2.7.7.24
   TTP + Glucose-1-phosphate => PPi + dTDPglucose  (cytosol_0)
   Genes: unknown gene

6. dTDPglucose 4,6-hydro-lyase, EC 4.2.1.46
   dTDPglucose => dTDP-4-oxo-6-deoxy-D-glucose + H2O  (cytosol_0)
   Genes: unknown gene

7. dTDP-4-dehydro-6-deoxy-D-glucose 3,5-epimerase, EC 5.1.3.13
   dTDP-4-oxo-6-deoxy-D-glucose => dTDP-4-oxo-L-rhamnose  (cytosol_0)
   Genes: unknown gene

8. dTDP-6-deoxy-L-mannose:NADP+ 4-oxidoreductase, EC 1.1.1.133
   dTDP-4-oxo-L-rhamnose + H+ + NADPH => NADP + dTDP-rhamnose  (cytosol_0)
   Genes: unknown gene

Subsystem: Streptomycin biosynthesis